Pentose phosphate pathway in an organism or community that the file does not name
Subsystem of bin61.mdl (vicru93/Community-scale-metabolic-modelling-in-AD), a genome-scale metabolic model of an organism or community that the file does not name. It holds 12 reactions and 21 genes.
The model file names no subsystems; reactions are grouped by the subsystem or pathway that their identifiers have in BiGG, VMH, KEGG or MetaCyc, so a group may be only a fragment of its pathway.

reaction | equation | compartment | EC | gene rule | PMID
ATP:2-dehydro-3-deoxy-D-gluconate 6-phosphotransferase | ATP + 2-keto-3-deoxygluconate => ADP + H+ + 2-Keto-3-deoxy-6-phosphogluconate | cytosol | 2.7.1.178, 2.7.1.45 | bin61.fa_assembly.RAST.CDS.1211 and bin61.fa_assembly.RAST.CDS.1211_mRNA | -
2-dehydro-3-deoxy-D-gluconate-6-phosphate D-glyceraldehyde-3-phosphate-lyase | 2-Keto-3-deoxy-6-phosphogluconate => Pyruvate + Glyceraldehyde3-phosphate | cytosol | 4.1.2.14, 4.1.2.- | bin61.fa_assembly.RAST.CDS.1210 | -
2-dehydro-3-deoxy-D-gluconate D-glyceraldehyde-lyase (pyruvate-forming) | 2-keto-3-deoxygluconate <=> Pyruvate + D-Glyceraldehyde | cytosol | 4.1.2.51, 4.1.2.- | bin61.fa_assembly.RAST.CDS.1210 | -
2-deoxy-D-ribose-5-phosphate acetaldehyde-lyase (D-glyceraldehyde-3-phosphate-forming) | deoxyribose-5-phosphate <=> Acetaldehyde + Glyceraldehyde3-phosphate | cytosol | 4.1.2.4 | bin61.fa_assembly.RAST.CDS.367_mRNA and bin61.fa_assembly.RAST.CDS.367 | -
Sedoheptulose-7-phosphate:D-glyceraldehyde-3-phosphate glycolaldehyde transferase | Glyceraldehyde3-phosphate + Sedoheptulose7-phosphate <=> ribose-5-phosphate + D-Xylulose5-phosphate | cytosol | 2.2.1.1 | (bin61.fa_assembly.RAST.CDS.808 and bin61.fa_assembly.RAST.CDS.808_mRNA) or (bin61.fa_assembly.RAST.CDS.809_mRNA and bin61.fa_assembly.RAST.CDS.809) | -
D-ribose-5-phosphate aldose-ketose-isomerase | ribose-5-phosphate <=> D-Ribulose5-phosphate | cytosol | 5.3.1.6 | bin61.fa_assembly.RAST.CDS.407 and bin61.fa_assembly.RAST.CDS.951_mRNA and bin61.fa_assembly.RAST.CDS.951 and bin61.fa_assembly.RAST.CDS.407_mRNA | -
D-Ribulose-5-phosphate 3-epimerase | D-Ribulose5-phosphate <=> D-Xylulose5-phosphate | cytosol | 5.1.3.1 | bin61.fa_assembly.RAST.CDS.535_mRNA and bin61.fa_assembly.RAST.CDS.535 | -
ATP:D-ribose-5-phosphate diphosphotransferase | ATP + ribose-5-phosphate <=> AMP + H+ + PRPP | cytosol | 2.7.6.1 | bin61.fa_assembly.RAST.CDS.1311 and bin61.fa_assembly.RAST.CDS.1311_mRNA | -
D-Ribose 1,5-phosphomutase | Ribose 1-phosphate <=> ribose-5-phosphate | cytosol | 5.4.2.2, 5.4.2.7 | bin61.fa_assembly.RAST.CDS.369_mRNA and bin61.fa_assembly.RAST.CDS.369 | -
2-Deoxy-D-ribose 1-phosphate 1,5-phosphomutase | deoxyribose-1-phosphate <=> deoxyribose-5-phosphate | cytosol | 5.4.2.7 | bin61.fa_assembly.RAST.CDS.369_mRNA and bin61.fa_assembly.RAST.CDS.369 | -
ATP:D-Gluconate 6-phosphotransferase | ATP + GLCN => ADP + H+ + 6-Phospho-D-gluconate | cytosol | 2.7.1.12 | bin61.fa_assembly.RAST.CDS.365 and bin61.fa_assembly.RAST.CDS.363 | -
sedoheptulose-7-phosphate:D-glyceraldehyde-3-phosphate glyceronetransferase | D-fructose-6-phosphate + D-Erythrose4-phosphate => Glyceraldehyde3-phosphate + Sedoheptulose7-phosphate | cytosol | 2.2.1.2 | - | -

Genes: bin61.fa_assembly.RAST.CDS.1210, bin61.fa_assembly.RAST.CDS.407, bin61.fa_assembly.RAST.CDS.951_mRNA, bin61.fa_assembly.RAST.CDS.951, bin61.fa_assembly.RAST.CDS.407_mRNA, bin61.fa_assembly.RAST.CDS.1211, bin61.fa_assembly.RAST.CDS.1211_mRNA, bin61.fa_assembly.RAST.CDS.535_mRNA, bin61.fa_assembly.RAST.CDS.535, bin61.fa_assembly.RAST.CDS.369_mRNA, bin61.fa_assembly.RAST.CDS.369, bin61.fa_assembly.RAST.CDS.367_mRNA, bin61.fa_assembly.RAST.CDS.367, bin61.fa_assembly.RAST.CDS.1311, bin61.fa_assembly.RAST.CDS.1311_mRNA, bin61.fa_assembly.RAST.CDS.808, bin61.fa_assembly.RAST.CDS.808_mRNA, bin61.fa_assembly.RAST.CDS.809_mRNA, bin61.fa_assembly.RAST.CDS.809, bin61.fa_assembly.RAST.CDS.365, bin61.fa_assembly.RAST.CDS.363